One subsystem of 1496.5992.PATRIC.KEGGprot.bhi (csbl/cdifficile_diet_interactions), a genome-scale metabolic model of an organism or community that the file does not name: 59 reactions and 56 genes.
The model file names no subsystems; reactions are grouped by the subsystem or pathway that their identifiers have in BiGG, VMH, KEGG or MetaCyc, so a group may be only a fragment of its pathway.
The model names genes by KEGG entries, such as cdf:CD630_36430. These are probably homologs, not this organism's own genes.

1. Dihydroorotase, EC 3.5.2.3
   N-Carbamoyl-L-aspartate + H+ ⇌ S-Dihydroorotate + H2O  (cytosol)
   Genes: cdf:CD630_36430 or cdc:CD196_1398 or ful:C4N20_09200

2. (S)-Dihydroorotate:Nad+ Oxidoreductase, EC 1.3.1.14, 1.3.3.2
   NAD + S-Dihydroorotate ⇌ Orotate + NADH + H+  (cytosol)
   Genes: roc:HF520_15120 or cdf:CD630_01860 or tsu:Tresu_2513 or abi:Aboo_0832

3. OPRT, EC 2.4.2.10
   PPi + H+ + Orotidylic acid ⇌ PRPP + Orotate  (cytosol)
   Genes: cdf:CD630_01870

4. UMP diphosphorylase, EC 2.4.2.9
   Uracil + PRPP → PPi + H+ + UMP  (cytosol)
   Genes: cdf:CD630_25950 or cdf:CD630_34790

5. ITP:uridine 5'-phosphotransferase, EC 2.7.1.48
   ITP + Uridine ⇌ UMP + H+ + IDP  (cytosol)
   Genes: ial:IALB_0134 or cdf:CD630_05570

6. ITP:cytidine 5'-phosphotransferase, EC 2.7.1.48
   ITP + Cytidine ⇌ CMP + H+ + IDP  (cytosol)
   Genes: ial:IALB_0134 or cdf:CD630_05570

7. dUTP:uridine 5'-phosphotransferase, EC 2.7.1.48
   Uridine + dUTP ⇌ dUDP + H+ + UMP  (cytosol)
   Genes: ial:IALB_0134 or cdf:CD630_05570

8. dGTP:uridine 5'-phosphotransferase, EC 2.7.1.48
   dGTP + Uridine ⇌ H+ + UMP + dGDP  (cytosol)
   Genes: ial:IALB_0134 or cdf:CD630_05570

9. GTP:uridine 5'-phosphotransferase, EC 2.7.1.48
   GTP + Uridine ⇌ GDP + H+ + UMP  (cytosol)
   Genes: ial:IALB_0134 or cdf:CD630_05570

10. UTP:uridine 5'-phosphotransferase, EC 2.7.1.48
   UTP + Uridine ⇌ UDP + H+ + UMP  (cytosol)
   Genes: ial:IALB_0134 or cdf:CD630_05570

11. dCTP:uridine 5'-phosphotransferase, EC 2.7.1.48
   Uridine + dCTP ⇌ H+ + UMP + dCDP  (cytosol)
   Genes: ial:IALB_0134 or cdf:CD630_05570

12. dTTP:uridine 5'-phosphotransferase, EC 2.7.1.48
   Uridine + TTP ⇌ H+ + UMP + dTDP  (cytosol)
   Genes: ial:IALB_0134 or cdf:CD630_05570

13. ATP:uridine 5'-phosphotransferase, EC 2.7.1.48
   ATP + Uridine ⇌ ADP + H+ + UMP  (cytosol)
   Genes: ial:IALB_0134 or cdf:CD630_05570

14. dATP:uridine 5'-phosphotransferase, EC 2.7.1.48
   dATP + Uridine ⇌ H+ + UMP + dADP  (cytosol)
   Genes: ial:IALB_0134 or cdf:CD630_05570

15. Rxnqt-4150, EC 3.1.3.5
   H2O + UMP → Phosphate + Uridine  (cytosol)
   Genes: cck:Ccar_23420 or csh:Closa_3590 or cdf:CD630_25370 or tco:Theco_1499 or caqu:CAQU_08040

16. Cytidine Deaminase, EC 3.5.4.5
   H2O + H+ + Cytidine ⇌ NH3 + Uridine  (cytosol)
   Genes: cdf:CD630_24380

17. Uridine:Phosphate Alpha-D-Ribosyltransferase, EC 2.4.2.2, 2.4.2.3
   Phosphate + Uridine ⇌ Uracil + Ribose 1-phosphate  (cytosol)
   Genes: pdc:CDIF630_01374 or cdf:CD630_16600

18. deoxyuridine:orthophosphate 2-deoxy-D-ribosyltransferase, EC 2.4.2.1, 2.4.2.23, 2.4.2.3
   Deoxyuridine + Phosphate ⇌ Uracil + deoxyribose-1-phosphate  (cytosol)
   Genes: cdc:CD196_1084 or pdc:CDIF630_01374 or ols:Olsu_1422

19. Thymidine:Phosphate Deoxy-Alpha-D-Ribosyltransferase, EC 2.4.2.2, 2.4.2.4
   Thymidine + Phosphate ⇌ Thymine + deoxyribose-1-phosphate  (cytosol)
   Genes: pdc:CDIF630_01374 or cdf:CD630_16600

20. 5-Methylcytosine aminohydrolase, EC 3.5.4.1
   5-Methylcytosine + H2O + H+ ⇌ Thymine + NH3  (cytosol)
   Genes: loki:Lokiarch_40350

21. Cytidine:orthophosphate alpha-D-ribosyltransferase, EC 2.4.2.2
   Cytosine + Ribose 1-phosphate → Phosphate + Cytidine  (cytosol)
   Genes: pdc:CDIF630_01374 or cdf:CD630_16600

22. dCTP:cytidine 5'-phosphotransferase, EC 2.7.1.48
   dCTP + Cytidine ⇌ CMP + dCDP + H+  (cytosol)
   Genes: ial:IALB_0134 or cdf:CD630_05570

23. Cytidylate Kinase, EC 2.7.4.14, 2.7.4.25
   ATP + H+ + dCMP ⇌ ADP + dCDP  (cytosol)
   Genes: cdf:CD630_18160

24. dTTP:cytidine 5'-phosphotransferase, EC 2.7.1.48
   TTP + Cytidine ⇌ dTDP + CMP + H+  (cytosol)
   Genes: ial:IALB_0134 or cdf:CD630_05570

25. Thymidylate Kinase, EC 2.7.4.12, 2.7.4.13, 2.7.4.9
   ATP + H+ + dTMP ⇌ ADP + dTDP  (cytosol)
   Genes: cdf:CD630_35500

26. UTP:cytidine 5'-phosphotransferase, EC 2.7.1.48
   UTP + Cytidine ⇌ UDP + CMP + H+  (cytosol)
   Genes: ial:IALB_0134 or cdf:CD630_05570

27. dUTP:cytidine 5'-phosphotransferase, EC 2.7.1.48
   dUTP + Cytidine ⇌ CMP + H+ + dUDP  (cytosol)
   Genes: ial:IALB_0134 or cdf:CD630_05570

28. dGTP:cytidine 5'-phosphotransferase, EC 2.7.1.48
   dGTP + Cytidine ⇌ CMP + H+ + dGDP  (cytosol)
   Genes: ial:IALB_0134 or cdf:CD630_05570

29. ATP:cytidine 5'-phosphotransferase, EC 2.7.1.-, 2.7.1.213, 2.7.1.48
   ATP + Cytidine ⇌ ADP + CMP + H+  (cytosol)
   Genes: ial:IALB_0134 or cdf:CD630_05570

30. GTP:cytidine 5'-phosphotransferase, EC 2.7.1.-, 2.7.1.48
   GTP + Cytidine ⇌ GDP + CMP + H+  (cytosol)
   Genes: ial:IALB_0134 or cdf:CD630_05570

31. dATP:cytidine 5'-phosphotransferase, EC 2.7.1.48
   dATP + Cytidine ⇌ CMP + H+ + dADP  (cytosol)
   Genes: ial:IALB_0134 or cdf:CD630_05570

32. Ump Kinase, EC 2.7.4.14, 2.7.4.22, 2.7.4.4
   ATP + H+ + UMP ⇌ ADP + UDP  (cytosol)
   Genes: cdf:CD630_21380 or cdf:CD630_18160

33. Dihydroorotate Dehydrogenase (Ambiguous), EC 1.3.3.1, 1.3.98.1
   O2 + S-Dihydroorotate → H2O2 + Orotate  (cytosol)
   Genes: cdc:CD196_1941

34. 3-Hydroxypropionate:Nadp+ Oxidoreductase, EC 1.1.1.-, 1.1.1.298
   Hydracrylic acid + NADP ⇌ 3-Oxopropanoate + NADPH + H+  (cytosol)
   Genes: ccun:CCUN_0826

35. Dutp Pyrophosphatase, EC 3.6.1.19, 3.6.1.23
   dUTP + H2O → dUMP + PPi + 2 H+  (cytosol)
   Genes: cdf:CD630_24030 or ntr:B0W44_04475 or lyz:DCE79_09925 or cst:CLOST_0588 or fat:DVK85_12320

36. Dcmp Aminohydrolase, EC 3.5.4.12
   dCMP + H2O + H+ ⇌ NH3 + dUMP  (cytosol)
   Genes: cdf:CD630_18990 or cdf:CD630_34770

37. 5'-Nucleotidase (Dump), EC 3.1.3.5
   H2O + dUMP → Phosphate + Deoxyuridine  (cytosol)
   Genes: cck:Ccar_23420 or csh:Closa_3590 or cdf:CD630_25370 or tco:Theco_1499 or caqu:CAQU_08040

38. Deoxycytidine aminohydrolase, EC 3.5.4.14, 3.5.4.5
   Deoxycytidine + H2O + H+ ⇌ NH3 + Deoxyuridine  (cytosol)
   Genes: cdf:CD630_24380

39. ATP:deoxyuridine 5'-phosphotransferase, EC 2.7.1.21
   ATP + Deoxyuridine ⇌ ADP + H+ + dUMP  (cytosol)

40. 5,10-Methylenetetrahydrofolate,Nadph:Dump C-Methyltransferase, EC 2.1.1.148
   5-10-Methylenetetrahydrofolate + dUMP + FADH2 ⇌ FAD + Tetrahydrofolate + dTMP  (cytosol)
   Genes: cdf:CD630_00540

41. 5'-nucleotidase (dTMP), EC 3.1.3.35, 3.1.3.5
   dTMP + H2O → Phosphate + Thymidine  (cytosol)
   Genes: cck:Ccar_23420 or csh:Closa_3590 or cdf:CD630_25370 or tco:Theco_1499 or caqu:CAQU_08040

42. CARBPSYN-RXN, EC 6.3.5.5
   H2O + 2 ATP + L-Glutamine + H2CO3 → 2 ADP + Phosphate + L-Glutamate + 2 H+ + Carbamoylphosphate  (cytosol)
   Genes: ctc:CTC_01706 or cdf:CD630_35910 or cdc:CD196_3382 or cdf:CD630_35890 or cdf:CD630_35880 or haxi:HAALTHF_04080n

43. 2',3'-Cyclic UMP 3'-nucleotidohydrolase, EC 3.1.4.16
   2',3'-Cyclic UMP + H2O ⇌ 3'-UMP + H+  (cytosol)
   Genes: psor:RSJ16_04585 or psor:RSJ16_04590 or cck:Ccar_23420

44. 3'-nucleotidase (3'-UMP), EC 3.1.3.6
   H2O + 3'-UMP → Uridine + Phosphate  (cytosol)
   Genes: psor:RSJ16_04585 or psor:RSJ16_04590 or cck:Ccar_23420

45. 2',3'-Cyclic CMP 3'-nucleotidohydrolase, EC 3.1.4.16
   2',3'-Cyclic CMP + H2O ⇌ 3'-CMP + H+  (cytosol)
   Genes: psor:RSJ16_04585 or psor:RSJ16_04590 or cck:Ccar_23420

46. 3'-nucleotidase (3'-cMP), EC 3.1.3.6
   H2O + 3'-CMP → Cytidine + Phosphate  (cytosol)
   Genes: psor:RSJ16_04585 or psor:RSJ16_04590 or cck:Ccar_23420

47. Thioredoxin Reductase (Nadph), EC 1.6.4.5, 1.8.1.9
   NADPH + H+ + trdox ⇌ NADP + trdrd  (cytosol)
   Genes: mcht:MCHIJ_41150 or cdf:CD630_21170 or chy:CHY_0560 or mkr:MKOR_10210 or pdc:CDIF630_01876 or cdf:CD630_23560

48. Dihydropyrimidinase, EC 3.5.2.2
   Hydrouracil + H2O ⇌ H+ + 3-Ureidopropanoate  (cytosol)
   Genes: cdf:CD630_20830 or cdf:CD630_31780

49. Beta-ureidopropionase, EC 3.5.1.6
   3-Ureidopropanoate + H2O + 2 H+ → beta-Alanine + CO2 + NH3  (cytosol)
   Genes: rge:RGE_10000

50. 5,6-Dihydrothymine amidohydrolase, EC 3.5.2.2
   Dihydrothymine + H2O ⇌ 3-Ureidoisobutyrate + H+  (cytosol)
   Genes: cdf:CD630_20830 or cdf:CD630_31780

51. 3-Ureidoisobutyrate amidohydrolase, EC 3.5.1.6
   3-Ureidoisobutyrate + H2O + 2 H+ → L-3-Amino-isobutyrate + CO2 + NH3  (cytosol)
   Genes: rge:RGE_10000

52. ODCase, EC 4.1.1.23
   Orotidylic acid + H+ → CO2 + UMP  (cytosol)
   Genes: cdf:CD630_35920

53. 5'-Nucleotidase (Dcmp), EC 3.1.3.-, 3.1.3.5
   H2O + dCMP → Phosphate + Deoxycytidine  (cytosol)
   Genes: cck:Ccar_23420 or csh:Closa_3590 or cdf:CD630_25370 or tco:Theco_1499 or caqu:CAQU_08040

54. Cytidine-5'-Monophosphate Phosphohydrolase, EC 3.1.3.5, 3.1.3.91
   H2O + CMP → Phosphate + Cytidine  (cytosol)
   Genes: cck:Ccar_23420 or csh:Closa_3590 or cdf:CD630_25370 or tco:Theco_1499 or caqu:CAQU_08040

55. P1,P4-Bis(5'-Uridyl)-Tetraphosphate Uridylohydrolase, EC 3.6.1.17
   UppppU + H2O → UTP + H+ + UMP  (cytosol)
   Genes: tth:TT_C1859

56. CTP synthase, EC 6.3.4.2
   H2O + ATP + L-Glutamine + UTP → ADP + Phosphate + L-Glutamate + CTP + 2 H+  (cytosol)
   Genes: hhm:BN341_18130

57. Utp:Ammonia Ligase (Adp-Forming), EC 6.3.4.2
   ATP + NH3 + UTP → ADP + Phosphate + CTP + 2 H+  (cytosol)
   Genes: hhm:BN341_18130

58. Cytidylate Kinase, EC 2.7.4.14, 2.7.4.25
   ATP + CMP + H+ ⇌ ADP + CDP  (cytosol)
   Genes: cdf:CD630_18160

59. Cytosine aminohydrolase, EC 3.5.4.1
   H2O + H+ + Cytosine → NH3 + Uracil  (cytosol)
   Genes: loki:Lokiarch_40350

Subsystem: Pyrimidine metabolism